Peptostreptococcaceae_MAG_01_testmultiplegenomes (TheMEMOLab/SalmonMicrobialGenomeAtlas_SMGA): Phenylalanine, tyrosine and tryptophan biosynthesis
Organism: an organism or community that the file does not name
7 reactions and 6 genes.
The model file names no subsystems; reactions are grouped by the subsystem or pathway that their identifiers have in BiGG, VMH, KEGG or MetaCyc, so a group may be only a fragment of its pathway.

reaction | equation | compartment | EC | gene rule | PMID
Prephenate NAD plus oxidoreductasedecarboxylating | Nicotinamide adenine dinucleotide + Prephenate -> CO2 + Nicotinamide adenine dinucleotide - reduced + 3-(4-Hydroxyphenyl)pyruvate | cytosol | 1.3.1.12 | Peptostreptococcaceae_MAG_01__testmultiplegenomes.RAST.CDS.1532 or Peptostreptococcaceae_MAG_01__testmultiplegenomes.RAST.CDS.123 | -
Prephenate NADP plus oxidoreductasedecarboxylating | Nicotinamide adenine dinucleotide phosphate + Prephenate -> CO2 + Nicotinamide adenine dinucleotide phosphate - reduced + 3-(4-Hydroxyphenyl)pyruvate | cytosol | 1.3.1.13 | Peptostreptococcaceae_MAG_01__testmultiplegenomes.RAST.CDS.1532 | -
Phosphoenolpyruvate D erythrose 4 phosphate C 1 carboxyvinyltransferase phosphate hydrolysing 2 carboxy 2 oxoethyl forming | H2O + Phosphoenolpyruvate + D-Erythrose 4-phosphate -> Phosphate + 2-Dehydro-3-deoxy-D-arabino-heptonate 7-phosphate | cytosol | 2.5.1.54, 4.1.2.15 | Peptostreptococcaceae_MAG_01__testmultiplegenomes.RAST.CDS.1601 | -
Shikimate NADP plus 3 oxidoreductase | Nicotinamide adenine dinucleotide phosphate + Shikimate <-> H+ + Nicotinamide adenine dinucleotide phosphate - reduced + 3-Dehydroshikimate | cytosol | 1.1.1.25, 1.1.1.282 | Peptostreptococcaceae_MAG_01__testmultiplegenomes.RAST.CDS.1574 | -
3 Dehydroquinate hydro lyase | 3-Dehydroquinate -> H2O + 3-Dehydroshikimate | cytosol | 4.2.1.10 | Peptostreptococcaceae_MAG_01__testmultiplegenomes.RAST.CDS.1531 | -
Phosphoenolpyruvate 3 phosphoshikimate 5 O 1 carboxyvinyl transferase | Phosphoenolpyruvate + Shikimate 5-phosphate <-> Phosphate + 5-O-(1-Carboxyvinyl)-3-phosphoshikimate | cytosol | 2.5.1.19 | Peptostreptococcaceae_MAG_01__testmultiplegenomes.RAST.CDS.123 | -
5 O 1 Carboxyvinyl 3 phosphoshikimate phosphate lyase chorismate forming | 5-O-(1-Carboxyvinyl)-3-phosphoshikimate -> Phosphate + Chorismate | cytosol | 4.2.3.5 | Peptostreptococcaceae_MAG_01__testmultiplegenomes.RAST.CDS.124 | -